One subsystem of AGORA2 Bacillus subtilis subsp spizizenii str W23, a genome-scale metabolic model of Bacillus subtilis subsp spizizenii str W23, version 2.01: 3 reactions and 3 genes.

reaction | equation | compartment | EC | gene rule | PMID
NG,NG-Dimethyl-L-arginine dimethylamidohydrolase | NG,NG-Dimethyl-L-arginine + Water <-> L-citrulline + Dimethylamine | cytosol | 3.5.3.18 | BSUW23_RS06940 | -
NADPH protein-disulfide oxidoreductase | Nicotinamide adenine dinucleotide phosphate + Protein dithiol <-> proton + Nicotinamide adenine dinucleotide phosphate - reduced + Protein disulfide | cytosol | - | BSUW23_RS10275 | -
Peptide-methionine thioredoxin-disulfide S-oxidoreductase | Water + Peptide-L-methionine + Oxidized thioredoxin <-> Peptide-L-methionine (R)-S-oxide + Reduced thioredoxin | cytosol | - | BSUW23_RS10800 | -

Genes: BSUW23_RS06940, BSUW23_RS10275, BSUW23_RS10800

Subsystem: Others